One subsystem of Lactobacillus acidophilus ATCC 4796 (Tjmoutinho/Lactobacillus), a genome-scale metabolic model of Lactobacillus acidophilus ATCC 4796: 3 reactions and 2 genes.
The model file names no subsystems; reactions are grouped by the subsystem or pathway that their identifiers have in BiGG, VMH, KEGG or MetaCyc, so a group may be only a fragment of its pathway.

- NAD + 4-Hydroxy-5-phenyltetrahydro-1,3-oxazin-2-one ⇌ NADH + H+ + 5-Phenyl-1,3-oxazinane-2,4-dione in the cytosol. 4-hydroxy-5-phenyltetrahydro-1,3-oxazin-2-one:NAD+ oxidoreductase (EC 1.1.1.1), encoded by 525306_._3_._peg_._151 or 525306_._3_._peg_._817.
- NADH + H+ + Aldophosphamide ⇌ NAD + Alcophosphamide in the cytosol. alcophosphamide:NAD+ oxidoreductase (EC 1.1.1.1), encoded by 525306_._3_._peg_._151 or 525306_._3_._peg_._817.
- NAD + 2-Phenyl-1,3-propanediol monocarbamate ⇌ NADH + H+ + 3-Carbamoyl-2-phenylpropionaldehyde in the cytosol. 2-phenyl-1,3-propanediol monocarbamate:NAD+ oxidoreductase (EC 1.1.1.1), encoded by 525306_._3_._peg_._151 or 525306_._3_._peg_._817.

Subsystem: Drug metabolism - cytochrome P450